# D-Amino acid metabolism - Bacillus thuringiensis HD-771
KEGG pathway bti00470
Organism: Bacillus thuringiensis HD-771 (Prokaryotes > Bacteria > Bacilli > Bacillus)
Genes are placed on KEGG's reference pathway by orthology. The organism may not use every step.
Class: Metabolism > Metabolism of other amino acids

Reactions
- D-Ornithine <=> 5-Amino-2-oxopentanoic acid. D-Ornithine + 2-Oxo acid <=> 5-Amino-2-oxopentanoic acid + D-Amino acid (R02459, EC 2.6.1.21). Catalysed by D-alanine transaminase: BTG_08835, BTG_22235.
- D-Arginine <=> 5-Guanidino-2-oxopentanoate. D-Arginine + 2-Oxo acid <=> 5-Guanidino-2-oxopentanoate + D-Amino acid (R02924, EC 2.6.1.21). Catalysed by D-alanine transaminase: BTG_08835, BTG_22235.
- L-Arginine <=> D-Arginine (R00567, EC 5.1.1.10). Catalysed by amino-acid racemase: BTG_09005, BTG_25100.
- L-Alanine <=> D-Alanine (R00401, EC 5.1.1.1). Catalysed by alanine racemase: BTG_09600, alr (BTG_19730).
- D-Alanine <=> Pyruvate. D-Alanine + 2-Oxoglutarate <=> Pyruvate + D-Glutamate (R01148, EC 2.6.1.21). Catalysed by D-alanine transaminase: BTG_08835, BTG_22235.
- D-Alanine => D-Alanyl-D-alanine. ATP + 2 D-Alanine <=> ADP + Orthophosphate + D-Alanyl-D-alanine (R01150, EC 6.3.2.4). Catalysed by D-alanine-D-alanine ligase: ddl (BTG_06680), ddl (BTG_19765).
- D-Alanine <=> Pyruvate. D-Amino acid + Pyruvate <=> 2-Oxo acid + D-Alanine (R01344, EC 2.6.1.21). Catalysed by D-alanine transaminase: BTG_08835, BTG_22235.
- D-Alanine => O-D-Alanyl-poly(ribitol phosphate). ATP + D-Alanine + Poly(ribitol phosphate) <=> AMP + Diphosphate + O-D-Alanyl-poly(ribitol phosphate) (R02718, EC 6.1.1.13). Catalysed by D-alanine--poly(phosphoribitol) ligase subunit 1: BTG_13885; D-alanine--poly(phosphoribitol) ligase subunit 2: BTG_11180, BTG_13895.
- L-Aspartate <=> D-Aspartate (R00491, EC 5.1.1.13). Catalysed by aspartate racemase: BTG_06565.
- L-Glutamine <=> D-Glutamine (R00579, EC 5.1.1.10). Catalysed by amino-acid racemase: BTG_09005, BTG_25100.
- D-Glutamine => D-Glutamate. D-Glutamine + H2O <=> D-Glutamate + Ammonia (R01579, EC 3.5.1.2). Catalysed by glutaminase: BTG_03640, BTG_18670; phosphoribosylformylglycinamidine synthase subunit PurQ / glutaminase: BTG_19470.
- D-Glutamate => UDP-N-acetylmuramoyl-L-alanyl-D-glutamate. ATP + UDP-N-acetylmuramoyl-L-alanine + D-Glutamate <=> ADP + Orthophosphate + UDP-N-acetylmuramoyl-L-alanyl-D-glutamate (R02783, EC 6.3.2.9). Catalysed by UDP-N-acetylmuramoylalanine--D-glutamate ligase: murD (BTG_30205).
- N-Acetyl-D-glutamate <=> N-Acetyl-L-glutamate (R13097, EC 5.1.1.25). Catalysed by L-Ala-D/L-Glu epimerase / N-acetyl-D-glutamate racemase: BTG_05095, BTG_19240.
- L-Glutamate <=> D-Glutamate (R00260, EC 5.1.1.3). Catalysed by glutamate racemase: BTG_26400.
- L-Serine <=> D-Serine (R00589, EC 5.1.1.10). Catalysed by amino-acid racemase: BTG_09005, BTG_25100.
- D-Serine <=> Pyruvate. D-Serine <=> Pyruvate + Ammonia (R00221, EC 4.3.1.18). Catalysed by D-serine dehydratase: BTG_11805.
- L-Ornithine <=> D-Ornithine (R00672, EC 5.1.1.10). Catalysed by amino-acid racemase: BTG_09005, BTG_25100.
- D-Phenylalanine <=> Phenylpyruvate. D-Phenylalanine + 2-Oxoglutarate <=> Phenylpyruvate + D-Glutamate (R01582, EC 2.6.1.21). Catalysed by D-alanine transaminase: BTG_08835, BTG_22235.
- L-Cysteine <=> D-Cysteine (R00903, EC 5.1.1.10). Catalysed by amino-acid racemase: BTG_09005, BTG_25100.
- D-Cysteine => Pyruvate. D-Cysteine + H2O <=> Hydrogen sulfide + Ammonia + Pyruvate (R01874, EC 4.4.1.15). Catalysed by D-cysteine desulfhydrase: BTG_03295.
- L-Proline <=> D-Proline (R01255, EC 5.1.1.4). Catalysed by proline racemase: BTG_05165, BTG_16775.
- LL-2,6-Diaminoheptanedioate <=> meso-2,6-Diaminoheptanedioate (R02735, EC 5.1.1.7). Catalysed by diaminopimelate epimerase: dapF (BTG_24185).
- meso-2,6-Diaminoheptanedioate => L-Lysine. meso-2,6-Diaminoheptanedioate <=> L-Lysine + CO2 (R00451, EC 4.1.1.20). Catalysed by diaminopimelate decarboxylase: BTG_13645.
- L-Lysine <=> D-Lysine (R00460, EC 5.1.1.10). Catalysed by amino-acid racemase: BTG_09005, BTG_25100.
- D-Lysine => 6-Amino-2-oxohexanoate. D-Lysine + 2-Oxo acid <=> 6-Amino-2-oxohexanoate + D-Amino acid (R02851, EC 2.6.1.21). Catalysed by D-alanine transaminase: BTG_08835, BTG_22235.

Compounds on the reference map, across all species
Pyruvate; L-Glutamate; 2-Oxoglutarate; Oxaloacetate; Glycine; L-Alanine; L-Lysine; L-Aspartate; L-Arginine; L-Glutamine; L-Serine; L-Methionine; L-Ornithine; L-Phenylalanine; Acetaldehyde; L-Cysteine; D-Alanine; Putrescine; L-Histidine; L-Proline; Phenylpyruvate; L-Threonine; D-Glutamate; D-Aspartate; 5-Aminopentanoate; 2,5-Dioxopentanoate; D-Ornithine; N-Acetyl-L-glutamate; LL-2,6-Diaminoheptanedioate; meso-2,6-Diaminoheptanedioate; UDP-N-acetylmuramoyl-L-alanyl-D-glutamate; D-Lysine; D-Serine; D-Proline; D-Arginine; D-Cysteine; D-Glutamine; D-Threonine; D-Methionine; D-Alanyl-D-alanine; 5-Amino-2-oxopentanoic acid; Hydroxyproline; 4-Methylthio-2-oxobutanoic acid; Bacitracin; Cadaverine; D-Lombricine; 5-Oxo-D-proline; D-Phenylalanine; N-Phospho-D-lombricine; 6-Amino-2-oxohexanoate; 2-Amino-4-oxopentanoic acid; cis-4-Hydroxy-D-proline; 1-Pyrroline-2-carboxylate; 5-Guanidino-2-oxopentanoate; 5-D-Glutamyl-D-glutamyl-peptide; (2R,4S)-2,4-Diaminopentanoate; O-D-Alanyl-poly(ribitol phosphate); 1-Pyrroline-4-hydroxy-2-carboxylate; D-Alanyl-alanyl-poly(glycerolphosphate); (2R,5S)-2,5-Diaminohexanoate; N-Acetyl-D-phenylalanine; 2-Amino-5-oxohexanoate; Linatine; 2-Oxo-4-hydroxy-5-aminovalerate; Pyrrole-2-carboxylate; D-Histidine; Staphylopine; (2S)-2-Amino-4-{[(1R)-1-carboxy-2-(1H-imidazol-4-yl)ethyl]amino}butanoate; N-Acetyl-D-glutamate

Related pathways
- Glycolysis / Gluconeogenesis; Citrate cycle (TCA cycle); Alanine, aspartate and glutamate metabolism; Glycine, serine and threonine metabolism; Cysteine and methionine metabolism; Lysine biosynthesis; Lysine degradation; Arginine and proline metabolism; Histidine metabolism; Phenylalanine metabolism; Peptidoglycan biosynthesis; Pyruvate metabolism
